Organism: Escherichia coli (strain UTI89 / UPEC)
Category: Metabolite Pathway / Metabolic
Propagated by homology from SMP0641544

Summary:
Phospholipids are membrane components in E. coli. The major phospholipids of E. coli are phosphatidylethanolamine, phosphatidylglycerol, and cardiolipin. All phospholipids contain sn-glycerol-3-phosphate esterified with fatty acids at the sn-1 and sn-2 positions. The reaction starts from a glycerone phosphate (dihydroxyacetone phosphate) produced in glycolysis. The glycerone phosphate is transformed into an sn-glycerol 3-phosphate (glycerol 3 phosphate) by NADPH-driven glycerol-3-phosphate dehydrogenase. sn-Glycerol 3-phosphate is transformed to a 1-acyl-sn-glycerol 3-phosphate (lysophosphatidic acid). This can be achieved by an sn-glycerol-3-phosphate acyltransferase that interacts either with a long-chain acyl-CoA or with an acyl-[acp]. The 1-acyl-sn-glycerol 3-phosphate is transformed into a 1,2-diacyl-sn-glycerol 3-phosphate (phosphatidic acid) through a 1-acylglycerol-3-phosphate O-acyltransferase. This compound is then converted into a CPD-diacylglycerol through a CTP phosphatidate cytididyltransferase. CPD-diacylglycerol can be transformed either into an L-1-phosphatidylserine or an L-1-phosphatidylglycerol-phosphate through a phosphatidylserine synthase or a phosphatidylglycerophosphate synthase, respectively. The L-1-phosphatidylserine transforms into L-1-phosphatidylethanolamine through a phosphatidylserine decarboxylase. On the other hand, L-1-phosphatidylglycerol-phosphate gets transformed into an L-1-phosphatidyl-glycerol through a phosphatidylglycerophosphatase. These 2 products combine to produce a cardiolipin and an ethanolamine. The L-1 phosphatidyl-glycerol can also interact with cardiolipin synthase resulting in a glycerol and a cardiolipin.

References:
PMID 16585510

Pathway: Cardiolipin Biosynthesis CL(19:1(9Z)/16:1(9Z)/19:1(9Z)/16:1(9Z)) (SMP0670518)